# Cardiolipin Biosynthesis CL(22:6(4Z,7Z,10Z,13Z,16Z,19Z)/16:1(9Z)/20:4(5Z,8Z,11Z,14Z)/16:1(9Z)) (SMP0317287)

Organism: Mus musculus
Category: Metabolite Pathway / Metabolic

## Summary
Cardiolipin (CL) is an important component of the inner mitochondrial membrane where it constitutes about 20% of the total lipid composition. It is essential for the optimal function of numerous enzymes that are involved in mitochondrial energy metabolism (Wikipedia). Cardiolipin biosynthesis occurs mainly in the mitochondria, but there also exists an alternative synthesis route for CDP-diacylglycerol that takes place in the endoplasmic reticulum. This second route may supplement this pathway. All membrane-localized enzymes are coloured dark green in the image. First, dihydroxyacetone phosphate (or glycerone phosphate) from glycolysis is used by the cytosolic enzyme glycerol-3-phosphate dehydrogenase [NAD(+)] to synthesize sn-glycerol 3-phosphate. Second, the mitochondrial outer membrane enzyme glycerol-3-phosphate acyltransferase esterifies an acyl-group to the sn-1 position of sn-glycerol 3-phosphate to form 1-acyl-sn-glycerol 3-phosphate (lysophosphatidic acid or LPA). Third, the enzyme 1-acyl-sn-glycerol-3-phosphate acyltransferase converts LPA into phosphatidic acid (PA or 1,2-diacyl-sn-glycerol 3-phosphate) by esterifying an acyl-group to the sn-2 position of the glycerol backbone. PA is then transferred to the inner mitochondrial membrane to continue cardiolipin synthesis. Fourth, magnesium-dependent phosphatidate cytidylyltransferase catalyzes the conversion of PA into CDP-diacylglycerol. Fifth, CDP-diacylglycerol--glycerol-3-phosphate 3-phosphatidyltransferase synthesizes phosphatidylglycerophosphate (PGP). Sixth, phosphatidylglycerophosphatase and protein-tyrosine phosphatase dephosphorylates PGP to form phosphatidylglycerol (PG). Last, cardiolipin synthase catalyzes the synthesis of cardiolipin by transferring a phosphatidyl group from a second CDP-diacylglycerol to PG. It requires a divalent metal cation cofactor.

## Reactions among these elements
1. Dihydroxyacetone phosphate + NADH => Glycerol 3-phosphate + NAD; enzyme: Glycerol-3-phosphate dehydrogenase [NAD(+)], cytoplasmic (Gpd1)
2. Docosahexaenoyl-CoA + Glycerol 3-phosphate => Coenzyme A + LysoPA(22:6(4Z,7Z,10Z,13Z,16Z,19Z)/0:0); enzyme: Glycerol-3-phosphate acyltransferase (Gpam)
3. LysoPA(22:6(4Z,7Z,10Z,13Z,16Z,19Z)/0:0) + Palmitoleyl-CoA => PA(22:6(4Z,7Z,10Z,13Z,16Z,19Z)/16:1(9Z)) + Coenzyme A; enzyme: 1-Acyl-sn-glycerol-3-phosphate acyltransferase epsilon (Agpat5)
4. Cytidine triphosphate + PA(22:6(4Z,7Z,10Z,13Z,16Z,19Z)/16:1(9Z)) => Pyrophosphate + CDP-DG(22:6(4Z,7Z,10Z,13Z,16Z,19Z)/16:1(9Z)); enzyme: Phosphatidate cytidylyltransferase 2 (Cds2)
5. CDP-DG(22:6(4Z,7Z,10Z,13Z,16Z,19Z)/16:1(9Z)) + Glycerol 3-phosphate => PGP(22:6(4Z,7Z,10Z,13Z,16Z,19Z)/16:1(9Z)) + Cytidine monophosphate; enzyme: CDP-diacylglycerol--glycerol-3-phosphate 3-phosphatidyltransferase, mitochondrial (Pgs1)

## Proteins
Glycerol-3-phosphate dehydrogenase [NAD(+)], cytoplasmic (Gpd1, P13707); Glycerol-3-phosphate dehydrogenase [NAD(+)], cytoplasmic (Gpd1, Q5DTS5); 1-Acyl-sn-glycerol-3-phosphate acyltransferase epsilon (Agpat5, Q9D1E8); 1-acyl-sn-glycerol-3-phosphate acyltransferase epsilon (Agpat5, Q8CGN6); Phosphatidate cytidylyltransferase 2 (Cds2, Q99L43); Phosphatidate cytidylyltransferase 2 (Cds2, Q6NSU1); CDP-diacylglycerol--glycerol-3-phosphate 3-phosphatidyltransferase, mitochondrial (Pgs1, Q8BHF7); CDP-diacylglycerol--glycerol-3-phosphate 3-phosphatidyltransferase, mitochondrial (Pgs1, Q8R4R7); Phosphatidylglycerophosphatase and protein-tyrosine phosphatase 1 (Ptpmt1, Q66GT5); Phosphatidylglycerophosphatase and protein-tyrosine phosphatase 1 (Ptpmt1, Q9D622); Glycerol-3-phosphate acyltransferase; Cardiolipin synthase

## Genes in the diagram
Gpam, Crls1

## Metabolites
CDP-DG(20:4(5Z,8Z,11Z,14Z)/16:1(9Z)); CDP-DG(22:6(4Z,7Z,10Z,13Z,16Z,19Z)/16:1(9Z)); Coenzyme A; Cytidine monophosphate; Cytidine triphosphate; Dihydroxyacetone phosphate; Docosahexaenoyl-CoA; Glycerol 3-phosphate; Hydrogen Ion; LysoPA(22:6(4Z,7Z,10Z,13Z,16Z,19Z)/0:0); NAD; NADH; PA(22:6(4Z,7Z,10Z,13Z,16Z,19Z)/16:1(9Z)); Palmitoleyl-CoA; PG(16:0/16:0); PGP(22:6(4Z,7Z,10Z,13Z,16Z,19Z)/16:1(9Z)); Phosphate; Pyrophosphate; Water

## References
PMID 3027100, PMID 3755721, PMID 3015943, PMID 1721057, PMID 16682971, PMID 16141072